Biosynthesis of vancomycin group antibiotics in Shewanella sp. (strain W3-18-1)
Subsystem of Path2Models BMID000000140728, a genome-scale metabolic model of Shewanella sp. (strain W3-18-1). It holds 1 reaction and 4 genes.
The model assigns no subsystems; reactions are grouped by the KEGG pathway of their KEGG reaction, so a group may be only a fragment of its pathway. Arrows are two-way because the pipeline did not curate directions.

- H2O + dTDP-4-dehydro-6-deoxy-alpha-D-glucose <-> dTDP-alpha-D-glucose in the intracellular. dTDPglucose 4,6-hydro-lyase (EC 4.2.1.46), encoded by Sputw3181_1463 or Sputw3181_1473 or MetaCyc_GCOY_1507_MONOMER or MetaCyc_GCOY_1517_MONOMER.

Genes: Sputw3181_1463, Sputw3181_1473, MetaCyc_GCOY_1507_MONOMER, MetaCyc_GCOY_1517_MONOMER